Streptomycin biosynthesis - Brucella canis RM6/66
KEGG pathway bcar00521
Organism: Brucella canis RM6/66 (Prokaryotes > Bacteria > Alphaproteobacteria > Brucella)
Projected from a reference pathway through KEGG orthologs, so not all of it need apply to this organism.
Class: Metabolism > Biosynthesis of other secondary metabolites

Streptomycin is an aminocyclitol-aminoglycoside antibiotic produced by Streptomyces griseus. Streptomycin consists of aminocyclitol (streptidine), 6-deoxyhexose (streptose), and N-methyl-L-glucosamine moieties, which are formed by independent biosynthetic pathways. All of the moieties are derived from D-glucose. The streptidine moiety is synthesized via myo-inositol, which is then oxidized at C-1 and transaminated to give scyllo-inosamine. After phosphorylation, the compound is transamidinated by arginine. The same procedure is repeated at the C-3 position. The streptose moiety is made from D-glucose via a dTDP-glucose pathway. The exact biosynthetic route for the N-methyl-L-glucosamine moiety is unknown, though the biosynthetic gene cluster have been proposed.

## Reactions
  dTDP-glucose => dTDP-4-oxo-6-deoxy-D-glucose. dTDP-glucose <=> dTDP-4-oxo-6-deoxy-D-glucose + H2O (R06513, EC 4.2.1.46). Catalysed by dTDP-glucose 4,6-dehydratase: DK60_2544.
  dTDP-4-oxo-6-deoxy-D-glucose <=> dTDP-4-dehydro-beta-L-rhamnose (R06514, EC 5.1.3.13). Catalysed by dTDP-4-dehydrorhamnose 3,5-epimerase: rfbC (DK60_2164).
  D-Glucose 1-phosphate <=> D-Glucose 6-phosphate (R08639, EC 5.4.2.2). Catalysed by phosphoglucomutase: pgm (DK60_166).
  1D-myo-Inositol 3-phosphate => myo-Inositol. 1D-myo-Inositol 3-phosphate + H2O <=> myo-Inositol + Orthophosphate (R01187, EC 3.1.3.25). Catalysed by myo-inositol-1(or 4)-monophosphatase: suhB (DK60_1717), DK60_3085, DK60_2418.
  myo-Inositol => 2,4,6/3,5-Pentahydroxycyclohexanone. myo-Inositol + NAD+ <=> 2,4,6/3,5-Pentahydroxycyclohexanone + NADH + H+ (R01183, EC 1.1.1.18). Catalysed by myo-inositol 2-dehydrogenase / D-chiro-inositol 1-dehydrogenase: idhA (DK60_2411).
  D-Glucose => D-Glucose 6-phosphate. ATP + D-Glucose <=> ADP + D-Glucose 6-phosphate (R00299, EC 2.7.1.2). Catalysed by glucokinase: glk (DK60_2732).
